Glucosinolate biosynthesis in alpha proteobacterium HIMB59
Subsystem of Path2Models BMID000000142319, a genome-scale metabolic model of alpha proteobacterium HIMB59. It holds 3 reactions and 2 genes.
The model assigns no subsystems; reactions are grouped by the KEGG pathway of their KEGG reaction, so a group may be only a fragment of its pathway. Arrows are two-way because the pipeline did not curate directions.

- 3-methyl-2-oxobutanoate + L-glutamate <-> L-valine zwitterion + 2-oxoglutarate in the intracellular. L-Valine:2-oxoglutarate aminotransferase (EC 2.6.1.42, 2.6.1.6), encoded by HIMB59_00008020 or HIMB59_00001080.
- 2-oxoglutarate + L-isoleucine zwitterion <-> (S)-3-methyl-2-oxovalerate + L-glutamate in the intracellular. L-Isoleucine:2-oxoglutarate aminotransferase (EC 2.6.1.42, 2.6.1.67), encoded by HIMB59_00008020 or HIMB59_00001080.
- 4-methyl-2-oxopentanoate + L-glutamate <-> L-leucine zwitterion + 2-oxoglutarate in the intracellular. L-Leucine:2-oxoglutarate aminotransferase (EC 2.6.1.42, 2.6.1.6, 2.6.1.67), encoded by HIMB59_00008020 or HIMB59_00001080.

Genes: HIMB59_00008020, HIMB59_00001080